One subsystem of Achromobacter xylosoxidans GCA_032703345.1 (cristalzucsd/Achromobacter_xylosoxidans), a genome-scale metabolic model of Achromobacter xylosoxidans: 92 reactions and 37 genes.
The model file names no subsystems; reactions are grouped by the subsystem or pathway that their identifiers have in BiGG, VMH, KEGG or MetaCyc, so a group may be only a fragment of its pathway.

reaction | equation | compartment | EC | gene rule | PMID
Acetate transport via diffusion (extracellular to periplasm) | Acetate [extracellular] ⇌ Acetate [periplasm] | several | - | G_WOB75382__46__1 | -
L-glutamate transport via diffusion (extracellular to periplasm) | L-Glutamate [extracellular] ⇌ L-Glutamate [periplasm] | several | - | - | -
Glycine transport via diffusion (extracellular to periplasm) | Glycine [extracellular] ⇌ Glycine [periplasm] | several | - | - | -
Glycerol transport via diffusion (extracellular to periplasm) | Glycerol [extracellular] ⇌ Glycerol [periplasm] | several | - | - | -
Proton transport via diffusion (extracellular to periplasm) | H+ [extracellular] ⇌ H+ [periplasm] | several | - | - | -
H2O transport via diffusion (extracellular to periplasm) | H2O [extracellular] ⇌ H2O [periplasm] | several | - | - | -
D-galactonate transport via diffusion (extracellular to periplasm) | D-Galactonate [extracellular] ⇌ D-Galactonate [periplasm] | several | - | G_WOB75768__46__1 or G_WOB73024__46__1 or G_WOB71354__46__1 or G_WOB71789__46__1 | -
D-glucosamine transport via diffusion (extracellular to periplasm) | D-Glucosamine [extracellular] ⇌ D-Glucosamine [periplasm] | several | - | - | -
Gamma-butyrobetaine transport via diffusion (extracellular to periplasm) | Gamma-butyrobetaine [extracellular] ⇌ Gamma-butyrobetaine [periplasm] | several | - | G_WOB75331__46__1 | -
L-lactate transport via diffusion (extracellular to periplasm) | L-Lactate [extracellular] ⇌ L-Lactate [periplasm] | several | - | - | -
L-histidine transport via diffusion (extracellular to periplasm) | L-Histidine [extracellular] ⇌ L-Histidine [periplasm] | several | - | G_WOB74732__46__1 | -
Hexanoate transport via diffusion (extracellular to periplasm) | Hexanoate (n-C6:0) [extracellular] ⇌ Hexanoate (n-C6:0) [periplasm] | several | - | - | -
Hypoxanthine transport via diffusion (extracellular to periplasm) | Hypoxanthine [extracellular] ⇌ Hypoxanthine [periplasm] | several | - | - | -
L-isoleucine transport via diffusion (extracellular to periplasm) | L-Isoleucine [extracellular] ⇌ L-Isoleucine [periplasm] | several | - | - | -
Inositol transport via diffusion (extracellular to periplasm) | Myo-Inositol [extracellular] ⇌ Myo-Inositol [periplasm] | several | - | G_WOB74728__46__1 | -
Potassium transport via diffusion (extracellular to periplasm) | Potassium [extracellular] ⇌ Potassium [periplasm] | several | - | - | -
D-gluconate transport via diffusion (extracellular to periplasm) | D-Gluconate [extracellular] ⇌ D-Gluconate [periplasm] | several | - | - | -
L-glutamine transport via diffusion (extracellular to periplasm) | L-Glutamine [extracellular] ⇌ L-Glutamine [periplasm] | several | - | - | -
Oxygen transport via diffusion (extracellular to periplasm) | O2 [extracellular] ⇌ O2 [periplasm] | several | - | - | -
L-aspartate transport via diffusion (extracellular to periplasm) | L-Aspartate [extracellular] ⇌ L-Aspartate [periplasm] | several | - | - | -
L-phenylalanine transport via diffusion (extracellular to periplasm) | L-Phenylalanine [extracellular] ⇌ L-Phenylalanine [periplasm] | several | - | - | -
Phosphate transport via diffusion (extracellular to periplasm) | Phosphate [extracellular] ⇌ Phosphate [periplasm] | several | - | - | -
L-lysine transport via diffusion (extracellular to periplasm) | L-Lysine [extracellular] ⇌ L-Lysine [periplasm] | several | - | - | -
D-fructose transport via diffusion (extracellular to periplasm) | D-Fructose [extracellular] ⇌ D-Fructose [periplasm] | several | - | - | -
Fumarate transport via diffusion (extracellular to periplasm) | Fumarate [extracellular] ⇌ Fumarate [periplasm] | several | - | - | -
Iron (II) transport via diffusion (extracellular to periplasm) | Fe2+ [extracellular] ⇌ Fe2+ [periplasm] | several | - | G_WOB71137__46__1 or G_WOB75511__46__1 | -
Nitrite transport via diffusion (extracellular to periplasm) | Nitrite [extracellular] ⇌ Nitrite [periplasm] | several | - | G_WOB70921__46__1 or G_WOB70920__46__1 | -
Pantothenate transport via diffusion (extracellular to periplasm) | (R)-Pantothenate [extracellular] ⇌ (R)-Pantothenate [periplasm] | several | - | - | -
Urea transport via diffusion (extracellular to periplasm) | Urea [extracellular] ⇌ Urea [periplasm] | several | - | - | -
L-valine transport via diffusion (extracellular to periplasm) | L-Valine [extracellular] ⇌ L-Valine [periplasm] | several | - | - | -
Phosphonate transport via diffusion (extracellular to periplasm) | Phosphonate [extracellular] ⇌ Phosphonate [periplasm] | several | - | G_WOB77076__46__1 | -
L-serine transport via diffusion (extracellular to periplasm) | L-Serine [extracellular] ⇌ L-Serine [periplasm] | several | - | - | -
Nitric oxide transport via diffusion (extracellular to periplasm) | Nitric oxide [extracellular] ⇌ Nitric oxide [periplasm] | several | - | - | -
Nitrious oxide transport via diffusion (extracellular to periplasm) | Nitrous oxide [extracellular] ⇌ Nitrous oxide [periplasm] | several | - | - | -
Phenethylamine transport via diffusion (extracellular to periplasm) | Phenethylamine [extracellular] ⇌ Phenethylamine [periplasm] | several | - | - | -
Sulfite transport via diffusion (extracellular to periplasm) | Sulfite [extracellular] ⇌ Sulfite [periplasm] | several | - | G_WOB72398__46__1 | -
Sulfate transport via diffusion (extracellular to periplasm) | Sulfate [extracellular] ⇌ Sulfate [periplasm] | several | - | - | -
Succinate transport via diffusion (extracellular to periplasm) | Succinate [extracellular] ⇌ Succinate [periplasm] | several | - | - | -
Citrate transport via diffusion (extracellular to periplasm) | Citrate [extracellular] ⇌ Citrate [periplasm] | several | - | G_WOB75242__46__1 | -
L-methionine transport via diffusion (extracellular to periplasm) | L-Methionine [extracellular] ⇌ L-Methionine [periplasm] | several | - | - | -
Molybdate transport via diffusion (extracellular to periplasm) | Molybdate [extracellular] ⇌ Molybdate [periplasm] | several | - | G_WOB72606__46__1 | -
Nickel transport via diffusion (extracellular to periplasm) | Nickel [extracellular] ⇌ Nickel [periplasm] | several | - | - | -
Nicotinic acid transport via diffusion (extracellular to periplasm) | Nicotinate [extracellular] ⇌ Nicotinate [periplasm] | several | - | - | -
Ammonia transport via diffusion (extracellular to periplasm) | Ammonium [extracellular] ⇌ Ammonium [periplasm] | several | - | - | -
Hydrogen peroxide transport via diffusion (external) | Hydrogen peroxide [extracellular] ⇌ Hydrogen peroxide [periplasm] | several | - | - | -
L-alanine transport via diffusion (extracellular to periplasm) | L-Alanine [extracellular] ⇌ L-Alanine [periplasm] | several | - | - | -
L-ascorbate transport via diffusion (extracellular to periplasm) | L-Ascorbate [extracellular] ⇌ L-Ascorbate [periplasm] | several | - | - | -
Butyrate transport via diffusion (extracellular to periplasm) | Butyrate (n-C4:0) [extracellular] ⇌ Butyrate (n-C4:0) [periplasm] | several | - | - | -
Iron (III) transport via diffusion (extracellular to periplasm) | Iron (Fe3+) [extracellular] ⇌ Iron (Fe3+) [periplasm] | several | - | - | -
Magnesium (Mg+2) transport via diffusion (extracellular to periplasm) | Magnesium [extracellular] ⇌ Magnesium [periplasm] | several | - | G_WOB72031__46__1 | -
Zinc (Zn+2) transport via diffusion (extracellular to periplasm) | Zinc [extracellular] ⇌ Zinc [periplasm] | several | - | - | -
Cadmium (Cd+2) transport via diffusion (extracellular to periplasm) | Cadmium [extracellular] ⇌ Cadmium [periplasm] | several | - | G_WOB73061__46__1 | -
CO2 transport via diffusion (extracellular to periplasm) | CO2 [extracellular] ⇌ CO2 [periplasm] | several | - | - | -
Cobalt (Co+2) transport via diffusion (extracellular to periplasm) | Co2+ [extracellular] ⇌ Co2+ [periplasm] | several | - | - | -
Cytosine transport via diffusion (extracellular to periplasm) | Cytosine [extracellular] ⇌ Cytosine [periplasm] | several | - | - | -
Xanthosine transport via diffusion (extracellular to periplasm) | Xanthosine [extracellular] ⇌ Xanthosine [periplasm] | several | - | G_WOB72321__46__1 | -
L-cysteine transport via diffusion (extracellular to periplasm) | L-Cysteine [extracellular] ⇌ L-Cysteine [periplasm] | several | - | - | -
H2s transport via diffusion (extracellular to periplasm) | Hydrogen sulfide [extracellular] ⇌ Hydrogen sulfide [periplasm] | several | - | - | -
CMP transport via diffusion (extracellular to periplasm) | CMP [extracellular] ⇌ CMP [periplasm] | several | - | G_WOB72627__46__1 or G_WOB70902__46__1 or G_WOB72509__46__1 or G_WOB76060__46__1 | -
Copper (Cu+2) transport via diffusion (extracellular to periplasm) | Copper [extracellular] ⇌ Copper [periplasm] | several | - | - | -
Chloride (Cl-1) transport via diffusion (extracellular to periplasm) | Chloride [extracellular] ⇌ Chloride [periplasm] | several | - | - | -
Manganese (Mn+2) transport via diffusion (extracellular to periplasm) | Manganese [extracellular] ⇌ Manganese [periplasm] | several | - | - | -
O-Acetyl-L-serine transport via diffusion (extracellular to periplasm) | O-Acetyl-L-serine [extracellular] ⇌ O-Acetyl-L-serine [periplasm] | several | - | G_WOB75500__46__1 or G_WOB74587__46__1 | -
Malate transport via diffusion (extracellular to periplasm) | L-Malate [extracellular] ⇌ L-Malate [periplasm] | several | - | - | -
Thiamine transport via diffusion (extracellular to periplasm) | Thiamin [extracellular] ⇌ Thiamin [periplasm] | several | - | - | -
L-proline transport via diffusion (extracellular to periplasm) | L-Proline [extracellular] ⇌ L-Proline [periplasm] | several | - | - | -
L-asparagine transport via diffusion (extracellular to periplasm) | L-Asparagine [extracellular] ⇌ L-Asparagine [periplasm] | several | - | - | -
Calcium (Ca+2) transport via diffusion (extracellular to periplasm) | Calcium [extracellular] ⇌ Calcium [periplasm] | several | 3.6.3.8 | - | -
D-Malate transport via diffusion (extracellular to periplasm) | D-Malate [extracellular] ⇌ D-Malate [periplasm] | several | - | - | -
Methanol transport via diffusion (extracellular to periplasm) | Methanol [extracellular] ⇌ Methanol [periplasm] | several | - | - | -
Biotin transport via diffusion (extracellular to periplasm) | Biotin [extracellular] ⇌ Biotin [periplasm] | several | - | G_WOB73429__46__1 | -
Pyridoxal transport via diffusion (extracellular) | Pyridoxal [extracellular] ⇌ Pyridoxal [periplasm] | several | - | - | -
Nitrate transport via diffusion (extracellular to periplasm) | Nitrate [extracellular] ⇌ Nitrate [periplasm] | several | - | - | -
Allantoin transport via diffusion (extracellular to periplasm) | Allantoin [extracellular] ⇌ Allantoin [periplasm] | several | - | - | -
Ornithine transport via diffusion (extracellular to periplasm) | Ornithine [extracellular] ⇌ Ornithine [periplasm] | several | - | - | -
(S)-Propane-1,2-diol transport via diffusion (extracellular to periplasm) | (S)-Propane-1,2-diol [extracellular] ⇌ (S)-Propane-1,2-diol [periplasm] | several | - | - | -
Alpha-ketoglutarate transport via diffusion (extracellular to periplasm) | 2-Oxoglutarate [extracellular] ⇌ 2-Oxoglutarate [periplasm] | several | - | - | -
Propionate transport via diffusion | Propionate (n-C3:0) [extracellular] ⇌ Propionate (n-C3:0) [periplasm] | several | - | - | -
L-threonine transport via diffusion (extracellular to periplasm) | L-Threonine [extracellular] ⇌ L-Threonine [periplasm] | several | - | - | -
Acetoacetate transport via diffusion (extracellular to periplasm) | Acetoacetate [extracellular] ⇌ Acetoacetate [periplasm] | several | - | - | -
Pyruvate transport via diffusion (extracellular to periplasm) | Pyruvate [extracellular] ⇌ Pyruvate [periplasm] | several | - | - | -
L-arabinose transport via diffusion (extracellular to periplasm) | L-Arabinose [extracellular] ⇌ L-Arabinose [periplasm] | several | - | G_WOB75548__46__1 | -
Quinate transport via diffusion (extracellular to periplasm) | Quinate [extracellular] ⇌ Quinate [periplasm] | several | - | G_WOB74103__46__1 | -
D-methionine transport via diffusion (extracellular to periplasm) | D-Methionine [extracellular] ⇌ D-Methionine [periplasm] | several | - | G_WOB74561__46__1 | -
Adenine transport via diffusion (extracellular to periplasm) | Adenine [extracellular] ⇌ Adenine [periplasm] | several | - | G_WOB72760__46__1 | -
L-galactonate transport via diffusion (extracellular to periplasm) | L-Galactonate [extracellular] ⇌ L-Galactonate [periplasm] | several | - | G_WOB72296__46__1 | -
Sodium transport via diffusion (extracellular to periplasm) | Sodium [extracellular] ⇌ Sodium [periplasm] | several | - | G_WOB72648__46__1 | -
Tungstate transport via diffusion (extracellular to periplasm) | Tungstate [extracellular] ⇌ Tungstate [periplasm] | several | - | G_WOB72232__46__1 | -
Tetracycline transport via diffusion (extracellular to periplasm) | Tetracycline [extracellular] ⇌ Tetracycline [periplasm] | several | - | G_WOB72859__46__1 | -
Superoxide anion transport via diffusion (extracellular to periplasm) | Superoxide anion [extracellular] ⇌ Superoxide anion [periplasm] | several | - | G_WOB72688__46__1 | -
D-tartrate transport via diffusion (extracellular to periplasm) | D-tartrate [extracellular] ⇌ D-tartrate [periplasm] | several | - | G_WOB72728__46__1 | -
Meso-2,6-Diaminoheptanedioate transport via diffusion (extracellular to periplasm) | Meso-2,6-Diaminoheptanedioate [extracellular] ⇌ Meso-2,6-Diaminoheptanedioate [periplasm] | several | - | G_WOB74395__46__1 | -

Genes: G_WOB75382__46__1, G_WOB75768__46__1, G_WOB73024__46__1, G_WOB71354__46__1, G_WOB71789__46__1, G_WOB75331__46__1, G_WOB74732__46__1, G_WOB74728__46__1, G_WOB71137__46__1, G_WOB75511__46__1, G_WOB70921__46__1, G_WOB70920__46__1, G_WOB77076__46__1, G_WOB72398__46__1, G_WOB75242__46__1, G_WOB72606__46__1, G_WOB72031__46__1, G_WOB73061__46__1, G_WOB72321__46__1, G_WOB72627__46__1, G_WOB70902__46__1, G_WOB72509__46__1, G_WOB76060__46__1, G_WOB75500__46__1, G_WOB74587__46__1, G_WOB73429__46__1, G_WOB75548__46__1, G_WOB74103__46__1, G_WOB74561__46__1, G_WOB72760__46__1, G_WOB72296__46__1, G_WOB72648__46__1, G_WOB72232__46__1, G_WOB72859__46__1, G_WOB72688__46__1, G_WOB72728__46__1, G_WOB74395__46__1

Subsystem: Transport, Outer Membrane Porin